Model Exported from COBRA Toolbox (emilpaulitz/PCM): Lightreactions (part 31 of 52)
Organism: an organism or community that the file does not name
1629 reactions and 110 genes.

1093. photosystem II (PSII_h_EXP_502), EC 1.10.3.9
   2 H2O, water [chloroplast] + 4 H+, proton [chloroplast] + 4 Photon [chloroplast] + 2 Plastoquinone-9 [chloroplast] + 0.0101535 prot_G00236 [chloroplast] + 0.00851752 prot_G00247 [chloroplast] + 0.0043989 prot_G00294 [chloroplast] + 0.00585607 prot_G00357 [chloroplast] + 0.00411388 prot_G00602 [chloroplast] + 0.00354605 prot_G00645 [chloroplast] + 0.00334461 prot_G00899 [chloroplast] + 0.0105954 prot_G00948 [chloroplast] + 0.00721216 prot_G00996 [chloroplast] + 0.0266649 prot_G01579 [chloroplast] + 0.0033811 prot_G01591 [chloroplast] + 0.0170967 prot_G01712 [chloroplast] + 0.0118793 prot_G01719 [chloroplast] + 0.0144323 prot_P56761 [chloroplast] + 0.00342562 prot_P56779 [chloroplast] + 0.00150243 prot_P56781 [chloroplast] + 0.0025454 prot_P56782 [chloroplast] + 0.00239724 prot_P56790 [chloroplast] + 0.00163125 prot_P60129 [chloroplast] + 0.00139477 prot_P61839 [chloroplast] + 0.00161446 prot_P62095 [chloroplast] + 0.00152104 prot_P62100 [chloroplast] + 0.00138054 prot_P62109 [chloroplast] + 0.00172321 prot_P62113 [chloroplast] → O2, oxygen [chloroplast] + 4 H+, proton [thylakoidLumen] + 2 Plastoquinol-9 [chloroplast]
   Genes: ATSah_0_CG10480 and ATSah_0_CG10880 and ATSah_0_CG10990 and ATSah_0_CG11620 and ATSah_0_1G15510 and ATSah_0_1G42560 and ATSah_0_1G60130 and ATSah_0_1G70900 and ATSah_0_2G15380 and ATSah_0_2G30860 and ATSah_0_3G30240 and ATSah_0_3G46130 and ATSah_0_4G29200 and AtCg00070 and AtCg00080 and AtCg00220 and AtCg00270 and AtCg00300 and AtCg00550 and AtCg00560 and AtCg00570 and AtCg00580 and AtCg00690 and AtCg00700

1094. photosystem II (PSII_h_EXP_503), EC 1.10.3.9
   2 H2O, water [chloroplast] + 4 H+, proton [chloroplast] + 4 Photon [chloroplast] + 2 Plastoquinone-9 [chloroplast] + 0.0101535 prot_G00236 [chloroplast] + 0.00851752 prot_G00247 [chloroplast] + 0.0043989 prot_G00294 [chloroplast] + 0.00585607 prot_G00357 [chloroplast] + 0.00411388 prot_G00602 [chloroplast] + 0.00354605 prot_G00645 [chloroplast] + 0.00334461 prot_G00899 [chloroplast] + 0.0105954 prot_G00948 [chloroplast] + 0.00721216 prot_G00996 [chloroplast] + 0.0170967 prot_G01606 [chloroplast] + 0.0266649 prot_G01623 [chloroplast] + 0.0118793 prot_G01693 [chloroplast] + 0.0033811 prot_G01701 [chloroplast] + 0.0144323 prot_P56761 [chloroplast] + 0.00342562 prot_P56779 [chloroplast] + 0.00150243 prot_P56781 [chloroplast] + 0.0025454 prot_P56782 [chloroplast] + 0.00239724 prot_P56790 [chloroplast] + 0.00163125 prot_P60129 [chloroplast] + 0.00139477 prot_P61839 [chloroplast] + 0.00161446 prot_P62095 [chloroplast] + 0.00152104 prot_P62100 [chloroplast] + 0.00138054 prot_P62109 [chloroplast] + 0.00172321 prot_P62113 [chloroplast] → O2, oxygen [chloroplast] + 4 H+, proton [thylakoidLumen] + 2 Plastoquinol-9 [chloroplast]
   Genes: ATSah_0_CG10560 and ATSah_0_CG10890 and ATSah_0_CG11090 and ATSah_0_CG11420 and ATSah_0_1G15510 and ATSah_0_1G42560 and ATSah_0_1G60130 and ATSah_0_1G70900 and ATSah_0_2G15380 and ATSah_0_2G30860 and ATSah_0_3G30240 and ATSah_0_3G46130 and ATSah_0_4G29200 and AtCg00070 and AtCg00080 and AtCg00220 and AtCg00270 and AtCg00300 and AtCg00550 and AtCg00560 and AtCg00570 and AtCg00580 and AtCg00690 and AtCg00700

1095. photosystem II (PSII_h_EXP_504), EC 1.10.3.9
   2 H2O, water [chloroplast] + 4 H+, proton [chloroplast] + 4 Photon [chloroplast] + 2 Plastoquinone-9 [chloroplast] + 0.0101535 prot_G00236 [chloroplast] + 0.00851752 prot_G00247 [chloroplast] + 0.0043989 prot_G00294 [chloroplast] + 0.00585607 prot_G00357 [chloroplast] + 0.00411388 prot_G00602 [chloroplast] + 0.00354605 prot_G00645 [chloroplast] + 0.00334461 prot_G00899 [chloroplast] + 0.0105954 prot_G00948 [chloroplast] + 0.00721216 prot_G00996 [chloroplast] + 0.0266649 prot_G01623 [chloroplast] + 0.0033811 prot_G01673 [chloroplast] + 0.0118793 prot_G01693 [chloroplast] + 0.0170967 prot_G01712 [chloroplast] + 0.0144323 prot_P56761 [chloroplast] + 0.00342562 prot_P56779 [chloroplast] + 0.00150243 prot_P56781 [chloroplast] + 0.0025454 prot_P56782 [chloroplast] + 0.00239724 prot_P56790 [chloroplast] + 0.00163125 prot_P60129 [chloroplast] + 0.00139477 prot_P61839 [chloroplast] + 0.00161446 prot_P62095 [chloroplast] + 0.00152104 prot_P62100 [chloroplast] + 0.00138054 prot_P62109 [chloroplast] + 0.00172321 prot_P62113 [chloroplast] → O2, oxygen [chloroplast] + 4 H+, proton [thylakoidLumen] + 2 Plastoquinol-9 [chloroplast]
   Genes: ATSah_0_CG10560 and ATSah_0_CG10880 and ATSah_0_CG11100 and ATSah_0_CG11420 and ATSah_0_1G15510 and ATSah_0_1G42560 and ATSah_0_1G60130 and ATSah_0_1G70900 and ATSah_0_2G15380 and ATSah_0_2G30860 and ATSah_0_3G30240 and ATSah_0_3G46130 and ATSah_0_4G29200 and AtCg00070 and AtCg00080 and AtCg00220 and AtCg00270 and AtCg00300 and AtCg00550 and AtCg00560 and AtCg00570 and AtCg00580 and AtCg00690 and AtCg00700

1096. photosystem II (PSII_h_EXP_505), EC 1.10.3.9
   2 H2O, water [chloroplast] + 4 H+, proton [chloroplast] + 4 Photon [chloroplast] + 2 Plastoquinone-9 [chloroplast] + 0.0101535 prot_G00236 [chloroplast] + 0.00851752 prot_G00247 [chloroplast] + 0.0043989 prot_G00294 [chloroplast] + 0.00585607 prot_G00357 [chloroplast] + 0.00411388 prot_G00602 [chloroplast] + 0.00354605 prot_G00645 [chloroplast] + 0.00334461 prot_G00899 [chloroplast] + 0.0105954 prot_G00948 [chloroplast] + 0.00721216 prot_G00996 [chloroplast] + 0.0170967 prot_G01637 [chloroplast] + 0.0118793 prot_G01693 [chloroplast] + 0.0033811 prot_G01701 [chloroplast] + 0.0266649 prot_G01737 [chloroplast] + 0.0144323 prot_P56761 [chloroplast] + 0.00342562 prot_P56779 [chloroplast] + 0.00150243 prot_P56781 [chloroplast] + 0.0025454 prot_P56782 [chloroplast] + 0.00239724 prot_P56790 [chloroplast] + 0.00163125 prot_P60129 [chloroplast] + 0.00139477 prot_P61839 [chloroplast] + 0.00161446 prot_P62095 [chloroplast] + 0.00152104 prot_P62100 [chloroplast] + 0.00138054 prot_P62109 [chloroplast] + 0.00172321 prot_P62113 [chloroplast] → O2, oxygen [chloroplast] + 4 H+, proton [thylakoidLumen] + 2 Plastoquinol-9 [chloroplast]
   Genes: ATSah_0_CG10660 and ATSah_0_CG10890 and ATSah_0_CG10980 and ATSah_0_CG11420 and ATSah_0_1G15510 and ATSah_0_1G42560 and ATSah_0_1G60130 and ATSah_0_1G70900 and ATSah_0_2G15380 and ATSah_0_2G30860 and ATSah_0_3G30240 and ATSah_0_3G46130 and ATSah_0_4G29200 and AtCg00070 and AtCg00080 and AtCg00220 and AtCg00270 and AtCg00300 and AtCg00550 and AtCg00560 and AtCg00570 and AtCg00580 and AtCg00690 and AtCg00700

1097. photosystem II (PSII_h_EXP_506), EC 1.10.3.9
   2 H2O, water [chloroplast] + 4 H+, proton [chloroplast] + 4 Photon [chloroplast] + 2 Plastoquinone-9 [chloroplast] + 0.0101535 prot_G00236 [chloroplast] + 0.00851752 prot_G00247 [chloroplast] + 0.0043989 prot_G00294 [chloroplast] + 0.00585607 prot_G00357 [chloroplast] + 0.00411388 prot_G00602 [chloroplast] + 0.00354605 prot_G00645 [chloroplast] + 0.00334461 prot_G00899 [chloroplast] + 0.0105954 prot_G00948 [chloroplast] + 0.00721216 prot_G00996 [chloroplast] + 0.0033811 prot_G01591 [chloroplast] + 0.0118793 prot_G01693 [chloroplast] + 0.0170967 prot_G01712 [chloroplast] + 0.0266649 prot_G01737 [chloroplast] + 0.0144323 prot_P56761 [chloroplast] + 0.00342562 prot_P56779 [chloroplast] + 0.00150243 prot_P56781 [chloroplast] + 0.0025454 prot_P56782 [chloroplast] + 0.00239724 prot_P56790 [chloroplast] + 0.00163125 prot_P60129 [chloroplast] + 0.00139477 prot_P61839 [chloroplast] + 0.00161446 prot_P62095 [chloroplast] + 0.00152104 prot_P62100 [chloroplast] + 0.00138054 prot_P62109 [chloroplast] + 0.00172321 prot_P62113 [chloroplast] → O2, oxygen [chloroplast] + 4 H+, proton [thylakoidLumen] + 2 Plastoquinol-9 [chloroplast]
   Genes: ATSah_0_CG10660 and ATSah_0_CG10880 and ATSah_0_CG10990 and ATSah_0_CG11420 and ATSah_0_1G15510 and ATSah_0_1G42560 and ATSah_0_1G60130 and ATSah_0_1G70900 and ATSah_0_2G15380 and ATSah_0_2G30860 and ATSah_0_3G30240 and ATSah_0_3G46130 and ATSah_0_4G29200 and AtCg00070 and AtCg00080 and AtCg00220 and AtCg00270 and AtCg00300 and AtCg00550 and AtCg00560 and AtCg00570 and AtCg00580 and AtCg00690 and AtCg00700

1098. photosystem II (PSII_h_EXP_507), EC 1.10.3.9
   2 H2O, water [chloroplast] + 4 H+, proton [chloroplast] + 4 Photon [chloroplast] + 2 Plastoquinone-9 [chloroplast] + 0.0101535 prot_G00236 [chloroplast] + 0.00851752 prot_G00247 [chloroplast] + 0.0043989 prot_G00294 [chloroplast] + 0.00585607 prot_G00357 [chloroplast] + 0.00411388 prot_G00602 [chloroplast] + 0.00354605 prot_G00645 [chloroplast] + 0.00334461 prot_G00899 [chloroplast] + 0.0105954 prot_G00948 [chloroplast] + 0.00721216 prot_G00996 [chloroplast] + 0.0033811 prot_G01591 [chloroplast] + 0.0266649 prot_G01623 [chloroplast] + 0.0170967 prot_G01637 [chloroplast] + 0.0118793 prot_G01693 [chloroplast] + 0.0144323 prot_P56761 [chloroplast] + 0.00342562 prot_P56779 [chloroplast] + 0.00150243 prot_P56781 [chloroplast] + 0.0025454 prot_P56782 [chloroplast] + 0.00239724 prot_P56790 [chloroplast] + 0.00163125 prot_P60129 [chloroplast] + 0.00139477 prot_P61839 [chloroplast] + 0.00161446 prot_P62095 [chloroplast] + 0.00152104 prot_P62100 [chloroplast] + 0.00138054 prot_P62109 [chloroplast] + 0.00172321 prot_P62113 [chloroplast] → O2, oxygen [chloroplast] + 4 H+, proton [thylakoidLumen] + 2 Plastoquinol-9 [chloroplast]
   Genes: ATSah_0_CG10560 and ATSah_0_CG10980 and ATSah_0_CG10990 and ATSah_0_CG11420 and ATSah_0_1G15510 and ATSah_0_1G42560 and ATSah_0_1G60130 and ATSah_0_1G70900 and ATSah_0_2G15380 and ATSah_0_2G30860 and ATSah_0_3G30240 and ATSah_0_3G46130 and ATSah_0_4G29200 and AtCg00070 and AtCg00080 and AtCg00220 and AtCg00270 and AtCg00300 and AtCg00550 and AtCg00560 and AtCg00570 and AtCg00580 and AtCg00690 and AtCg00700

1099. photosystem II (PSII_h_EXP_508), EC 1.10.3.9
   2 H2O, water [chloroplast] + 4 H+, proton [chloroplast] + 4 Photon [chloroplast] + 2 Plastoquinone-9 [chloroplast] + 0.0101535 prot_G00236 [chloroplast] + 0.00851752 prot_G00247 [chloroplast] + 0.0043989 prot_G00294 [chloroplast] + 0.00585607 prot_G00357 [chloroplast] + 0.00411388 prot_G00602 [chloroplast] + 0.00354605 prot_G00645 [chloroplast] + 0.00334461 prot_G00899 [chloroplast] + 0.0105954 prot_G00948 [chloroplast] + 0.00721216 prot_G00996 [chloroplast] + 0.0266649 prot_G01623 [chloroplast] + 0.0033811 prot_G01701 [chloroplast] + 0.0170967 prot_G01712 [chloroplast] + 0.0118793 prot_G01719 [chloroplast] + 0.0144323 prot_P56761 [chloroplast] + 0.00342562 prot_P56779 [chloroplast] + 0.00150243 prot_P56781 [chloroplast] + 0.0025454 prot_P56782 [chloroplast] + 0.00239724 prot_P56790 [chloroplast] + 0.00163125 prot_P60129 [chloroplast] + 0.00139477 prot_P61839 [chloroplast] + 0.00161446 prot_P62095 [chloroplast] + 0.00152104 prot_P62100 [chloroplast] + 0.00138054 prot_P62109 [chloroplast] + 0.00172321 prot_P62113 [chloroplast] → O2, oxygen [chloroplast] + 4 H+, proton [thylakoidLumen] + 2 Plastoquinol-9 [chloroplast]
   Genes: ATSah_0_CG10560 and ATSah_0_CG10880 and ATSah_0_CG10890 and ATSah_0_CG11620 and ATSah_0_1G15510 and ATSah_0_1G42560 and ATSah_0_1G60130 and ATSah_0_1G70900 and ATSah_0_2G15380 and ATSah_0_2G30860 and ATSah_0_3G30240 and ATSah_0_3G46130 and ATSah_0_4G29200 and AtCg00070 and AtCg00080 and AtCg00220 and AtCg00270 and AtCg00300 and AtCg00550 and AtCg00560 and AtCg00570 and AtCg00580 and AtCg00690 and AtCg00700

1100. photosystem II (PSII_h_EXP_509), EC 1.10.3.9
   2 H2O, water [chloroplast] + 4 H+, proton [chloroplast] + 4 Photon [chloroplast] + 2 Plastoquinone-9 [chloroplast] + 0.0101535 prot_G00236 [chloroplast] + 0.00851752 prot_G00247 [chloroplast] + 0.0043989 prot_G00294 [chloroplast] + 0.00585607 prot_G00357 [chloroplast] + 0.00411388 prot_G00602 [chloroplast] + 0.00354605 prot_G00645 [chloroplast] + 0.00334461 prot_G00899 [chloroplast] + 0.0105954 prot_G00948 [chloroplast] + 0.00721216 prot_G00996 [chloroplast] + 0.0170967 prot_G01637 [chloroplast] + 0.0118793 prot_G01693 [chloroplast] + 0.0033811 prot_G01701 [chloroplast] + 0.0266649 prot_G01722 [chloroplast] + 0.0144323 prot_P56761 [chloroplast] + 0.00342562 prot_P56779 [chloroplast] + 0.00150243 prot_P56781 [chloroplast] + 0.0025454 prot_P56782 [chloroplast] + 0.00239724 prot_P56790 [chloroplast] + 0.00163125 prot_P60129 [chloroplast] + 0.00139477 prot_P61839 [chloroplast] + 0.00161446 prot_P62095 [chloroplast] + 0.00152104 prot_P62100 [chloroplast] + 0.00138054 prot_P62109 [chloroplast] + 0.00172321 prot_P62113 [chloroplast] → O2, oxygen [chloroplast] + 4 H+, proton [thylakoidLumen] + 2 Plastoquinol-9 [chloroplast]
   Genes: ATSah_0_CG10620 and ATSah_0_CG10890 and ATSah_0_CG10980 and ATSah_0_CG11420 and ATSah_0_1G15510 and ATSah_0_1G42560 and ATSah_0_1G60130 and ATSah_0_1G70900 and ATSah_0_2G15380 and ATSah_0_2G30860 and ATSah_0_3G30240 and ATSah_0_3G46130 and ATSah_0_4G29200 and AtCg00070 and AtCg00080 and AtCg00220 and AtCg00270 and AtCg00300 and AtCg00550 and AtCg00560 and AtCg00570 and AtCg00580 and AtCg00690 and AtCg00700

1101. photosystem II (PSII_h_EXP_51), EC 1.10.3.9
   2 H2O, water [chloroplast] + 4 H+, proton [chloroplast] + 4 Photon [chloroplast] + 2 Plastoquinone-9 [chloroplast] + 0.0101535 prot_G00236 [chloroplast] + 0.00851752 prot_G00247 [chloroplast] + 0.0043989 prot_G00294 [chloroplast] + 0.00585607 prot_G00357 [chloroplast] + 0.00411388 prot_G00602 [chloroplast] + 0.00354605 prot_G00645 [chloroplast] + 0.00334461 prot_G00899 [chloroplast] + 0.00721216 prot_G00996 [chloroplast] + 0.0106338 prot_G01424 [chloroplast] + 0.0266649 prot_G01579 [chloroplast] + 0.0170967 prot_G01637 [chloroplast] + 0.0033811 prot_G01701 [chloroplast] + 0.0118793 prot_G01719 [chloroplast] + 0.0144323 prot_P56761 [chloroplast] + 0.00342562 prot_P56779 [chloroplast] + 0.00150243 prot_P56781 [chloroplast] + 0.0025454 prot_P56782 [chloroplast] + 0.00239724 prot_P56790 [chloroplast] + 0.00163125 prot_P60129 [chloroplast] + 0.00139477 prot_P61839 [chloroplast] + 0.00161446 prot_P62095 [chloroplast] + 0.00152104 prot_P62100 [chloroplast] + 0.00138054 prot_P62109 [chloroplast] + 0.00172321 prot_P62113 [chloroplast] → O2, oxygen [chloroplast] + 4 H+, proton [thylakoidLumen] + 2 Plastoquinol-9 [chloroplast]
   Genes: ATSah_0_CG10480 and ATSah_0_CG10890 and ATSah_0_CG10980 and ATSah_0_CG11620 and ATSah_0_1G15510 and ATSah_0_1G42560 and ATSah_0_1G60130 and ATSah_0_1G70900 and ATSah_0_2G15380 and ATSah_0_2G30860 and ATSah_0_3G30240 and ATSah_0_4G29200 and ATSah_0_5G64760 and AtCg00070 and AtCg00080 and AtCg00220 and AtCg00270 and AtCg00300 and AtCg00550 and AtCg00560 and AtCg00570 and AtCg00580 and AtCg00690 and AtCg00700

1102. photosystem II (PSII_h_EXP_510), EC 1.10.3.9
   2 H2O, water [chloroplast] + 4 H+, proton [chloroplast] + 4 Photon [chloroplast] + 2 Plastoquinone-9 [chloroplast] + 0.0101535 prot_G00236 [chloroplast] + 0.00851752 prot_G00247 [chloroplast] + 0.0043989 prot_G00294 [chloroplast] + 0.00585607 prot_G00357 [chloroplast] + 0.00411388 prot_G00602 [chloroplast] + 0.00354605 prot_G00645 [chloroplast] + 0.00334461 prot_G00899 [chloroplast] + 0.0105954 prot_G00948 [chloroplast] + 0.00721216 prot_G00996 [chloroplast] + 0.0033811 prot_G01591 [chloroplast] + 0.0118793 prot_G01693 [chloroplast] + 0.0170967 prot_G01712 [chloroplast] + 0.0266649 prot_G01722 [chloroplast] + 0.0144323 prot_P56761 [chloroplast] + 0.00342562 prot_P56779 [chloroplast] + 0.00150243 prot_P56781 [chloroplast] + 0.0025454 prot_P56782 [chloroplast] + 0.00239724 prot_P56790 [chloroplast] + 0.00163125 prot_P60129 [chloroplast] + 0.00139477 prot_P61839 [chloroplast] + 0.00161446 prot_P62095 [chloroplast] + 0.00152104 prot_P62100 [chloroplast] + 0.00138054 prot_P62109 [chloroplast] + 0.00172321 prot_P62113 [chloroplast] → O2, oxygen [chloroplast] + 4 H+, proton [thylakoidLumen] + 2 Plastoquinol-9 [chloroplast]
   Genes: ATSah_0_CG10620 and ATSah_0_CG10880 and ATSah_0_CG10990 and ATSah_0_CG11420 and ATSah_0_1G15510 and ATSah_0_1G42560 and ATSah_0_1G60130 and ATSah_0_1G70900 and ATSah_0_2G15380 and ATSah_0_2G30860 and ATSah_0_3G30240 and ATSah_0_3G46130 and ATSah_0_4G29200 and AtCg00070 and AtCg00080 and AtCg00220 and AtCg00270 and AtCg00300 and AtCg00550 and AtCg00560 and AtCg00570 and AtCg00580 and AtCg00690 and AtCg00700

1103. photosystem II (PSII_h_EXP_511), EC 1.10.3.9
   2 H2O, water [chloroplast] + 4 H+, proton [chloroplast] + 4 Photon [chloroplast] + 2 Plastoquinone-9 [chloroplast] + 0.0101535 prot_G00236 [chloroplast] + 0.00851752 prot_G00247 [chloroplast] + 0.0043989 prot_G00294 [chloroplast] + 0.00585607 prot_G00357 [chloroplast] + 0.00411388 prot_G00602 [chloroplast] + 0.00354605 prot_G00645 [chloroplast] + 0.00334461 prot_G00899 [chloroplast] + 0.0105954 prot_G00948 [chloroplast] + 0.00721216 prot_G00996 [chloroplast] + 0.0033811 prot_G01591 [chloroplast] + 0.0170967 prot_G01606 [chloroplast] + 0.0118793 prot_G01719 [chloroplast] + 0.0266649 prot_G01748 [chloroplast] + 0.0144323 prot_P56761 [chloroplast] + 0.00342562 prot_P56779 [chloroplast] + 0.00150243 prot_P56781 [chloroplast] + 0.0025454 prot_P56782 [chloroplast] + 0.00239724 prot_P56790 [chloroplast] + 0.00163125 prot_P60129 [chloroplast] + 0.00139477 prot_P61839 [chloroplast] + 0.00161446 prot_P62095 [chloroplast] + 0.00152104 prot_P62100 [chloroplast] + 0.00138054 prot_P62109 [chloroplast] + 0.00172321 prot_P62113 [chloroplast] → O2, oxygen [chloroplast] + 4 H+, proton [thylakoidLumen] + 2 Plastoquinol-9 [chloroplast]
   Genes: ATSah_0_CG10210 and ATSah_0_CG10990 and ATSah_0_CG11090 and ATSah_0_CG11620 and ATSah_0_1G15510 and ATSah_0_1G42560 and ATSah_0_1G60130 and ATSah_0_1G70900 and ATSah_0_2G15380 and ATSah_0_2G30860 and ATSah_0_3G30240 and ATSah_0_3G46130 and ATSah_0_4G29200 and AtCg00070 and AtCg00080 and AtCg00220 and AtCg00270 and AtCg00300 and AtCg00550 and AtCg00560 and AtCg00570 and AtCg00580 and AtCg00690 and AtCg00700

1104. photosystem II (PSII_h_EXP_512), EC 1.10.3.9
   2 H2O, water [chloroplast] + 4 H+, proton [chloroplast] + 4 Photon [chloroplast] + 2 Plastoquinone-9 [chloroplast] + 0.0101535 prot_G00236 [chloroplast] + 0.00851752 prot_G00247 [chloroplast] + 0.0043989 prot_G00294 [chloroplast] + 0.00585607 prot_G00357 [chloroplast] + 0.00411388 prot_G00602 [chloroplast] + 0.00354605 prot_G00645 [chloroplast] + 0.00334461 prot_G00899 [chloroplast] + 0.0105954 prot_G00948 [chloroplast] + 0.00721216 prot_G00996 [chloroplast] + 0.0170967 prot_G01637 [chloroplast] + 0.0033811 prot_G01673 [chloroplast] + 0.0118793 prot_G01719 [chloroplast] + 0.0266649 prot_G01748 [chloroplast] + 0.0144323 prot_P56761 [chloroplast] + 0.00342562 prot_P56779 [chloroplast] + 0.00150243 prot_P56781 [chloroplast] + 0.0025454 prot_P56782 [chloroplast] + 0.00239724 prot_P56790 [chloroplast] + 0.00163125 prot_P60129 [chloroplast] + 0.00139477 prot_P61839 [chloroplast] + 0.00161446 prot_P62095 [chloroplast] + 0.00152104 prot_P62100 [chloroplast] + 0.00138054 prot_P62109 [chloroplast] + 0.00172321 prot_P62113 [chloroplast] → O2, oxygen [chloroplast] + 4 H+, proton [thylakoidLumen] + 2 Plastoquinol-9 [chloroplast]
   Genes: ATSah_0_CG10210 and ATSah_0_CG10980 and ATSah_0_CG11100 and ATSah_0_CG11620 and ATSah_0_1G15510 and ATSah_0_1G42560 and ATSah_0_1G60130 and ATSah_0_1G70900 and ATSah_0_2G15380 and ATSah_0_2G30860 and ATSah_0_3G30240 and ATSah_0_3G46130 and ATSah_0_4G29200 and AtCg00070 and AtCg00080 and AtCg00220 and AtCg00270 and AtCg00300 and AtCg00550 and AtCg00560 and AtCg00570 and AtCg00580 and AtCg00690 and AtCg00700

1105. photosystem II (PSII_h_EXP_513), EC 1.10.3.9
   2 H2O, water [chloroplast] + 4 H+, proton [chloroplast] + 4 Photon [chloroplast] + 2 Plastoquinone-9 [chloroplast] + 0.0101535 prot_G00236 [chloroplast] + 0.00851752 prot_G00247 [chloroplast] + 0.0043989 prot_G00294 [chloroplast] + 0.00585607 prot_G00357 [chloroplast] + 0.00411388 prot_G00602 [chloroplast] + 0.00354605 prot_G00645 [chloroplast] + 0.00334461 prot_G00899 [chloroplast] + 0.0105954 prot_G00948 [chloroplast] + 0.00721216 prot_G00996 [chloroplast] + 0.0266649 prot_G01579 [chloroplast] + 0.0170967 prot_G01606 [chloroplast] + 0.0118793 prot_G01693 [chloroplast] + 0.0033811 prot_G01701 [chloroplast] + 0.0144323 prot_P56761 [chloroplast] + 0.00342562 prot_P56779 [chloroplast] + 0.00150243 prot_P56781 [chloroplast] + 0.0025454 prot_P56782 [chloroplast] + 0.00239724 prot_P56790 [chloroplast] + 0.00163125 prot_P60129 [chloroplast] + 0.00139477 prot_P61839 [chloroplast] + 0.00161446 prot_P62095 [chloroplast] + 0.00152104 prot_P62100 [chloroplast] + 0.00138054 prot_P62109 [chloroplast] + 0.00172321 prot_P62113 [chloroplast] → O2, oxygen [chloroplast] + 4 H+, proton [thylakoidLumen] + 2 Plastoquinol-9 [chloroplast]
   Genes: ATSah_0_CG10480 and ATSah_0_CG10890 and ATSah_0_CG11090 and ATSah_0_CG11420 and ATSah_0_1G15510 and ATSah_0_1G42560 and ATSah_0_1G60130 and ATSah_0_1G70900 and ATSah_0_2G15380 and ATSah_0_2G30860 and ATSah_0_3G30240 and ATSah_0_3G46130 and ATSah_0_4G29200 and AtCg00070 and AtCg00080 and AtCg00220 and AtCg00270 and AtCg00300 and AtCg00550 and AtCg00560 and AtCg00570 and AtCg00580 and AtCg00690 and AtCg00700

1106. photosystem II (PSII_h_EXP_514), EC 1.10.3.9
   2 H2O, water [chloroplast] + 4 H+, proton [chloroplast] + 4 Photon [chloroplast] + 2 Plastoquinone-9 [chloroplast] + 0.0101535 prot_G00236 [chloroplast] + 0.00851752 prot_G00247 [chloroplast] + 0.0043989 prot_G00294 [chloroplast] + 0.00585607 prot_G00357 [chloroplast] + 0.00411388 prot_G00602 [chloroplast] + 0.00354605 prot_G00645 [chloroplast] + 0.00334461 prot_G00899 [chloroplast] + 0.0105954 prot_G00948 [chloroplast] + 0.00721216 prot_G00996 [chloroplast] + 0.0266649 prot_G01579 [chloroplast] + 0.0033811 prot_G01673 [chloroplast] + 0.0118793 prot_G01693 [chloroplast] + 0.0170967 prot_G01712 [chloroplast] + 0.0144323 prot_P56761 [chloroplast] + 0.00342562 prot_P56779 [chloroplast] + 0.00150243 prot_P56781 [chloroplast] + 0.0025454 prot_P56782 [chloroplast] + 0.00239724 prot_P56790 [chloroplast] + 0.00163125 prot_P60129 [chloroplast] + 0.00139477 prot_P61839 [chloroplast] + 0.00161446 prot_P62095 [chloroplast] + 0.00152104 prot_P62100 [chloroplast] + 0.00138054 prot_P62109 [chloroplast] + 0.00172321 prot_P62113 [chloroplast] → O2, oxygen [chloroplast] + 4 H+, proton [thylakoidLumen] + 2 Plastoquinol-9 [chloroplast]
   Genes: ATSah_0_CG10480 and ATSah_0_CG10880 and ATSah_0_CG11100 and ATSah_0_CG11420 and ATSah_0_1G15510 and ATSah_0_1G42560 and ATSah_0_1G60130 and ATSah_0_1G70900 and ATSah_0_2G15380 and ATSah_0_2G30860 and ATSah_0_3G30240 and ATSah_0_3G46130 and ATSah_0_4G29200 and AtCg00070 and AtCg00080 and AtCg00220 and AtCg00270 and AtCg00300 and AtCg00550 and AtCg00560 and AtCg00570 and AtCg00580 and AtCg00690 and AtCg00700

1107. photosystem II (PSII_h_EXP_515), EC 1.10.3.9
   2 H2O, water [chloroplast] + 4 H+, proton [chloroplast] + 4 Photon [chloroplast] + 2 Plastoquinone-9 [chloroplast] + 0.0101535 prot_G00236 [chloroplast] + 0.00851752 prot_G00247 [chloroplast] + 0.0043989 prot_G00294 [chloroplast] + 0.00585607 prot_G00357 [chloroplast] + 0.00411388 prot_G00602 [chloroplast] + 0.00354605 prot_G00645 [chloroplast] + 0.00334461 prot_G00899 [chloroplast] + 0.0105954 prot_G00948 [chloroplast] + 0.00721216 prot_G00996 [chloroplast] + 0.0266649 prot_G01579 [chloroplast] + 0.0033811 prot_G01591 [chloroplast] + 0.0170967 prot_G01637 [chloroplast] + 0.0118793 prot_G01693 [chloroplast] + 0.0144323 prot_P56761 [chloroplast] + 0.00342562 prot_P56779 [chloroplast] + 0.00150243 prot_P56781 [chloroplast] + 0.0025454 prot_P56782 [chloroplast] + 0.00239724 prot_P56790 [chloroplast] + 0.00163125 prot_P60129 [chloroplast] + 0.00139477 prot_P61839 [chloroplast] + 0.00161446 prot_P62095 [chloroplast] + 0.00152104 prot_P62100 [chloroplast] + 0.00138054 prot_P62109 [chloroplast] + 0.00172321 prot_P62113 [chloroplast] → O2, oxygen [chloroplast] + 4 H+, proton [thylakoidLumen] + 2 Plastoquinol-9 [chloroplast]
   Genes: ATSah_0_CG10480 and ATSah_0_CG10980 and ATSah_0_CG10990 and ATSah_0_CG11420 and ATSah_0_1G15510 and ATSah_0_1G42560 and ATSah_0_1G60130 and ATSah_0_1G70900 and ATSah_0_2G15380 and ATSah_0_2G30860 and ATSah_0_3G30240 and ATSah_0_3G46130 and ATSah_0_4G29200 and AtCg00070 and AtCg00080 and AtCg00220 and AtCg00270 and AtCg00300 and AtCg00550 and AtCg00560 and AtCg00570 and AtCg00580 and AtCg00690 and AtCg00700

1108. photosystem II (PSII_h_EXP_516), EC 1.10.3.9
   2 H2O, water [chloroplast] + 4 H+, proton [chloroplast] + 4 Photon [chloroplast] + 2 Plastoquinone-9 [chloroplast] + 0.0101535 prot_G00236 [chloroplast] + 0.00851752 prot_G00247 [chloroplast] + 0.0043989 prot_G00294 [chloroplast] + 0.00585607 prot_G00357 [chloroplast] + 0.00411388 prot_G00602 [chloroplast] + 0.00354605 prot_G00645 [chloroplast] + 0.00334461 prot_G00899 [chloroplast] + 0.0105954 prot_G00948 [chloroplast] + 0.00721216 prot_G00996 [chloroplast] + 0.0266649 prot_G01579 [chloroplast] + 0.0033811 prot_G01701 [chloroplast] + 0.0170967 prot_G01712 [chloroplast] + 0.0118793 prot_G01719 [chloroplast] + 0.0144323 prot_P56761 [chloroplast] + 0.00342562 prot_P56779 [chloroplast] + 0.00150243 prot_P56781 [chloroplast] + 0.0025454 prot_P56782 [chloroplast] + 0.00239724 prot_P56790 [chloroplast] + 0.00163125 prot_P60129 [chloroplast] + 0.00139477 prot_P61839 [chloroplast] + 0.00161446 prot_P62095 [chloroplast] + 0.00152104 prot_P62100 [chloroplast] + 0.00138054 prot_P62109 [chloroplast] + 0.00172321 prot_P62113 [chloroplast] → O2, oxygen [chloroplast] + 4 H+, proton [thylakoidLumen] + 2 Plastoquinol-9 [chloroplast]
   Genes: ATSah_0_CG10480 and ATSah_0_CG10880 and ATSah_0_CG10890 and ATSah_0_CG11620 and ATSah_0_1G15510 and ATSah_0_1G42560 and ATSah_0_1G60130 and ATSah_0_1G70900 and ATSah_0_2G15380 and ATSah_0_2G30860 and ATSah_0_3G30240 and ATSah_0_3G46130 and ATSah_0_4G29200 and AtCg00070 and AtCg00080 and AtCg00220 and AtCg00270 and AtCg00300 and AtCg00550 and AtCg00560 and AtCg00570 and AtCg00580 and AtCg00690 and AtCg00700

1109. photosystem II (PSII_h_EXP_517), EC 1.10.3.9
   2 H2O, water [chloroplast] + 4 H+, proton [chloroplast] + 4 Photon [chloroplast] + 2 Plastoquinone-9 [chloroplast] + 0.0101535 prot_G00236 [chloroplast] + 0.00851752 prot_G00247 [chloroplast] + 0.0043989 prot_G00294 [chloroplast] + 0.00585607 prot_G00357 [chloroplast] + 0.00411388 prot_G00602 [chloroplast] + 0.00354605 prot_G00645 [chloroplast] + 0.00334461 prot_G00899 [chloroplast] + 0.0105954 prot_G00948 [chloroplast] + 0.00721216 prot_G00996 [chloroplast] + 0.0118793 prot_G01693 [chloroplast] + 0.0033811 prot_G01701 [chloroplast] + 0.0170967 prot_G01712 [chloroplast] + 0.0266649 prot_G01737 [chloroplast] + 0.0144323 prot_P56761 [chloroplast] + 0.00342562 prot_P56779 [chloroplast] + 0.00150243 prot_P56781 [chloroplast] + 0.0025454 prot_P56782 [chloroplast] + 0.00239724 prot_P56790 [chloroplast] + 0.00163125 prot_P60129 [chloroplast] + 0.00139477 prot_P61839 [chloroplast] + 0.00161446 prot_P62095 [chloroplast] + 0.00152104 prot_P62100 [chloroplast] + 0.00138054 prot_P62109 [chloroplast] + 0.00172321 prot_P62113 [chloroplast] → O2, oxygen [chloroplast] + 4 H+, proton [thylakoidLumen] + 2 Plastoquinol-9 [chloroplast]
   Genes: ATSah_0_CG10660 and ATSah_0_CG10880 and ATSah_0_CG10890 and ATSah_0_CG11420 and ATSah_0_1G15510 and ATSah_0_1G42560 and ATSah_0_1G60130 and ATSah_0_1G70900 and ATSah_0_2G15380 and ATSah_0_2G30860 and ATSah_0_3G30240 and ATSah_0_3G46130 and ATSah_0_4G29200 and AtCg00070 and AtCg00080 and AtCg00220 and AtCg00270 and AtCg00300 and AtCg00550 and AtCg00560 and AtCg00570 and AtCg00580 and AtCg00690 and AtCg00700

1110. photosystem II (PSII_h_EXP_518), EC 1.10.3.9
   2 H2O, water [chloroplast] + 4 H+, proton [chloroplast] + 4 Photon [chloroplast] + 2 Plastoquinone-9 [chloroplast] + 0.0101535 prot_G00236 [chloroplast] + 0.00851752 prot_G00247 [chloroplast] + 0.0043989 prot_G00294 [chloroplast] + 0.00585607 prot_G00357 [chloroplast] + 0.00411388 prot_G00602 [chloroplast] + 0.00354605 prot_G00645 [chloroplast] + 0.00334461 prot_G00899 [chloroplast] + 0.0105954 prot_G00948 [chloroplast] + 0.00721216 prot_G00996 [chloroplast] + 0.0266649 prot_G01623 [chloroplast] + 0.0170967 prot_G01637 [chloroplast] + 0.0118793 prot_G01693 [chloroplast] + 0.0033811 prot_G01701 [chloroplast] + 0.0144323 prot_P56761 [chloroplast] + 0.00342562 prot_P56779 [chloroplast] + 0.00150243 prot_P56781 [chloroplast] + 0.0025454 prot_P56782 [chloroplast] + 0.00239724 prot_P56790 [chloroplast] + 0.00163125 prot_P60129 [chloroplast] + 0.00139477 prot_P61839 [chloroplast] + 0.00161446 prot_P62095 [chloroplast] + 0.00152104 prot_P62100 [chloroplast] + 0.00138054 prot_P62109 [chloroplast] + 0.00172321 prot_P62113 [chloroplast] → O2, oxygen [chloroplast] + 4 H+, proton [thylakoidLumen] + 2 Plastoquinol-9 [chloroplast]
   Genes: ATSah_0_CG10560 and ATSah_0_CG10890 and ATSah_0_CG10980 and ATSah_0_CG11420 and ATSah_0_1G15510 and ATSah_0_1G42560 and ATSah_0_1G60130 and ATSah_0_1G70900 and ATSah_0_2G15380 and ATSah_0_2G30860 and ATSah_0_3G30240 and ATSah_0_3G46130 and ATSah_0_4G29200 and AtCg00070 and AtCg00080 and AtCg00220 and AtCg00270 and AtCg00300 and AtCg00550 and AtCg00560 and AtCg00570 and AtCg00580 and AtCg00690 and AtCg00700

1111. photosystem II (PSII_h_EXP_519), EC 1.10.3.9
   2 H2O, water [chloroplast] + 4 H+, proton [chloroplast] + 4 Photon [chloroplast] + 2 Plastoquinone-9 [chloroplast] + 0.0101535 prot_G00236 [chloroplast] + 0.00851752 prot_G00247 [chloroplast] + 0.0043989 prot_G00294 [chloroplast] + 0.00585607 prot_G00357 [chloroplast] + 0.00411388 prot_G00602 [chloroplast] + 0.00354605 prot_G00645 [chloroplast] + 0.00334461 prot_G00899 [chloroplast] + 0.0105954 prot_G00948 [chloroplast] + 0.00721216 prot_G00996 [chloroplast] + 0.0033811 prot_G01591 [chloroplast] + 0.0266649 prot_G01623 [chloroplast] + 0.0118793 prot_G01693 [chloroplast] + 0.0170967 prot_G01712 [chloroplast] + 0.0144323 prot_P56761 [chloroplast] + 0.00342562 prot_P56779 [chloroplast] + 0.00150243 prot_P56781 [chloroplast] + 0.0025454 prot_P56782 [chloroplast] + 0.00239724 prot_P56790 [chloroplast] + 0.00163125 prot_P60129 [chloroplast] + 0.00139477 prot_P61839 [chloroplast] + 0.00161446 prot_P62095 [chloroplast] + 0.00152104 prot_P62100 [chloroplast] + 0.00138054 prot_P62109 [chloroplast] + 0.00172321 prot_P62113 [chloroplast] → O2, oxygen [chloroplast] + 4 H+, proton [thylakoidLumen] + 2 Plastoquinol-9 [chloroplast]
   Genes: ATSah_0_CG10560 and ATSah_0_CG10880 and ATSah_0_CG10990 and ATSah_0_CG11420 and ATSah_0_1G15510 and ATSah_0_1G42560 and ATSah_0_1G60130 and ATSah_0_1G70900 and ATSah_0_2G15380 and ATSah_0_2G30860 and ATSah_0_3G30240 and ATSah_0_3G46130 and ATSah_0_4G29200 and AtCg00070 and AtCg00080 and AtCg00220 and AtCg00270 and AtCg00300 and AtCg00550 and AtCg00560 and AtCg00570 and AtCg00580 and AtCg00690 and AtCg00700

1112. photosystem II (PSII_h_EXP_52), EC 1.10.3.9
   2 H2O, water [chloroplast] + 4 H+, proton [chloroplast] + 4 Photon [chloroplast] + 2 Plastoquinone-9 [chloroplast] + 0.0101535 prot_G00236 [chloroplast] + 0.00851752 prot_G00247 [chloroplast] + 0.0043989 prot_G00294 [chloroplast] + 0.00585607 prot_G00357 [chloroplast] + 0.00411388 prot_G00602 [chloroplast] + 0.00354605 prot_G00645 [chloroplast] + 0.00334461 prot_G00899 [chloroplast] + 0.00721216 prot_G00996 [chloroplast] + 0.0106338 prot_G01424 [chloroplast] + 0.0266649 prot_G01579 [chloroplast] + 0.0033811 prot_G01591 [chloroplast] + 0.0170967 prot_G01712 [chloroplast] + 0.0118793 prot_G01719 [chloroplast] + 0.0144323 prot_P56761 [chloroplast] + 0.00342562 prot_P56779 [chloroplast] + 0.00150243 prot_P56781 [chloroplast] + 0.0025454 prot_P56782 [chloroplast] + 0.00239724 prot_P56790 [chloroplast] + 0.00163125 prot_P60129 [chloroplast] + 0.00139477 prot_P61839 [chloroplast] + 0.00161446 prot_P62095 [chloroplast] + 0.00152104 prot_P62100 [chloroplast] + 0.00138054 prot_P62109 [chloroplast] + 0.00172321 prot_P62113 [chloroplast] → O2, oxygen [chloroplast] + 4 H+, proton [thylakoidLumen] + 2 Plastoquinol-9 [chloroplast]
   Genes: ATSah_0_CG10480 and ATSah_0_CG10880 and ATSah_0_CG10990 and ATSah_0_CG11620 and ATSah_0_1G15510 and ATSah_0_1G42560 and ATSah_0_1G60130 and ATSah_0_1G70900 and ATSah_0_2G15380 and ATSah_0_2G30860 and ATSah_0_3G30240 and ATSah_0_4G29200 and ATSah_0_5G64760 and AtCg00070 and AtCg00080 and AtCg00220 and AtCg00270 and AtCg00300 and AtCg00550 and AtCg00560 and AtCg00570 and AtCg00580 and AtCg00690 and AtCg00700

1113. photosystem II (PSII_h_EXP_520), EC 1.10.3.9
   2 H2O, water [chloroplast] + 4 H+, proton [chloroplast] + 4 Photon [chloroplast] + 2 Plastoquinone-9 [chloroplast] + 0.0101535 prot_G00236 [chloroplast] + 0.00851752 prot_G00247 [chloroplast] + 0.0043989 prot_G00294 [chloroplast] + 0.00585607 prot_G00357 [chloroplast] + 0.00411388 prot_G00602 [chloroplast] + 0.00354605 prot_G00645 [chloroplast] + 0.00334461 prot_G00899 [chloroplast] + 0.0105954 prot_G00948 [chloroplast] + 0.00721216 prot_G00996 [chloroplast] + 0.0170967 prot_G01606 [chloroplast] + 0.0033811 prot_G01673 [chloroplast] + 0.0118793 prot_G01693 [chloroplast] + 0.0266649 prot_G01748 [chloroplast] + 0.0144323 prot_P56761 [chloroplast] + 0.00342562 prot_P56779 [chloroplast] + 0.00150243 prot_P56781 [chloroplast] + 0.0025454 prot_P56782 [chloroplast] + 0.00239724 prot_P56790 [chloroplast] + 0.00163125 prot_P60129 [chloroplast] + 0.00139477 prot_P61839 [chloroplast] + 0.00161446 prot_P62095 [chloroplast] + 0.00152104 prot_P62100 [chloroplast] + 0.00138054 prot_P62109 [chloroplast] + 0.00172321 prot_P62113 [chloroplast] → O2, oxygen [chloroplast] + 4 H+, proton [thylakoidLumen] + 2 Plastoquinol-9 [chloroplast]
   Genes: ATSah_0_CG10210 and ATSah_0_CG11090 and ATSah_0_CG11100 and ATSah_0_CG11420 and ATSah_0_1G15510 and ATSah_0_1G42560 and ATSah_0_1G60130 and ATSah_0_1G70900 and ATSah_0_2G15380 and ATSah_0_2G30860 and ATSah_0_3G30240 and ATSah_0_3G46130 and ATSah_0_4G29200 and AtCg00070 and AtCg00080 and AtCg00220 and AtCg00270 and AtCg00300 and AtCg00550 and AtCg00560 and AtCg00570 and AtCg00580 and AtCg00690 and AtCg00700

1114. photosystem II (PSII_h_EXP_521), EC 1.10.3.9
   2 H2O, water [chloroplast] + 4 H+, proton [chloroplast] + 4 Photon [chloroplast] + 2 Plastoquinone-9 [chloroplast] + 0.0101535 prot_G00236 [chloroplast] + 0.00851752 prot_G00247 [chloroplast] + 0.0043989 prot_G00294 [chloroplast] + 0.00585607 prot_G00357 [chloroplast] + 0.00411388 prot_G00602 [chloroplast] + 0.00354605 prot_G00645 [chloroplast] + 0.00334461 prot_G00899 [chloroplast] + 0.0105954 prot_G00948 [chloroplast] + 0.00721216 prot_G00996 [chloroplast] + 0.0118793 prot_G01693 [chloroplast] + 0.0033811 prot_G01701 [chloroplast] + 0.0170967 prot_G01712 [chloroplast] + 0.0266649 prot_G01722 [chloroplast] + 0.0144323 prot_P56761 [chloroplast] + 0.00342562 prot_P56779 [chloroplast] + 0.00150243 prot_P56781 [chloroplast] + 0.0025454 prot_P56782 [chloroplast] + 0.00239724 prot_P56790 [chloroplast] + 0.00163125 prot_P60129 [chloroplast] + 0.00139477 prot_P61839 [chloroplast] + 0.00161446 prot_P62095 [chloroplast] + 0.00152104 prot_P62100 [chloroplast] + 0.00138054 prot_P62109 [chloroplast] + 0.00172321 prot_P62113 [chloroplast] → O2, oxygen [chloroplast] + 4 H+, proton [thylakoidLumen] + 2 Plastoquinol-9 [chloroplast]
   Genes: ATSah_0_CG10620 and ATSah_0_CG10880 and ATSah_0_CG10890 and ATSah_0_CG11420 and ATSah_0_1G15510 and ATSah_0_1G42560 and ATSah_0_1G60130 and ATSah_0_1G70900 and ATSah_0_2G15380 and ATSah_0_2G30860 and ATSah_0_3G30240 and ATSah_0_3G46130 and ATSah_0_4G29200 and AtCg00070 and AtCg00080 and AtCg00220 and AtCg00270 and AtCg00300 and AtCg00550 and AtCg00560 and AtCg00570 and AtCg00580 and AtCg00690 and AtCg00700

1115. photosystem II (PSII_h_EXP_522), EC 1.10.3.9
   2 H2O, water [chloroplast] + 4 H+, proton [chloroplast] + 4 Photon [chloroplast] + 2 Plastoquinone-9 [chloroplast] + 0.0101535 prot_G00236 [chloroplast] + 0.00851752 prot_G00247 [chloroplast] + 0.0043989 prot_G00294 [chloroplast] + 0.00585607 prot_G00357 [chloroplast] + 0.00411388 prot_G00602 [chloroplast] + 0.00354605 prot_G00645 [chloroplast] + 0.00334461 prot_G00899 [chloroplast] + 0.0105954 prot_G00948 [chloroplast] + 0.00721216 prot_G00996 [chloroplast] + 0.0170967 prot_G01606 [chloroplast] + 0.0033811 prot_G01701 [chloroplast] + 0.0118793 prot_G01719 [chloroplast] + 0.0266649 prot_G01748 [chloroplast] + 0.0144323 prot_P56761 [chloroplast] + 0.00342562 prot_P56779 [chloroplast] + 0.00150243 prot_P56781 [chloroplast] + 0.0025454 prot_P56782 [chloroplast] + 0.00239724 prot_P56790 [chloroplast] + 0.00163125 prot_P60129 [chloroplast] + 0.00139477 prot_P61839 [chloroplast] + 0.00161446 prot_P62095 [chloroplast] + 0.00152104 prot_P62100 [chloroplast] + 0.00138054 prot_P62109 [chloroplast] + 0.00172321 prot_P62113 [chloroplast] → O2, oxygen [chloroplast] + 4 H+, proton [thylakoidLumen] + 2 Plastoquinol-9 [chloroplast]
   Genes: ATSah_0_CG10210 and ATSah_0_CG10890 and ATSah_0_CG11090 and ATSah_0_CG11620 and ATSah_0_1G15510 and ATSah_0_1G42560 and ATSah_0_1G60130 and ATSah_0_1G70900 and ATSah_0_2G15380 and ATSah_0_2G30860 and ATSah_0_3G30240 and ATSah_0_3G46130 and ATSah_0_4G29200 and AtCg00070 and AtCg00080 and AtCg00220 and AtCg00270 and AtCg00300 and AtCg00550 and AtCg00560 and AtCg00570 and AtCg00580 and AtCg00690 and AtCg00700